Alternate Carbon, Levulinate Metabolism in an organism or community that the file does not name
Subsystem of SyringaeB728a (uditakankananonononono/mega27-02-virtual-cell), a genome-scale metabolic model of an organism or community that the file does not name. It holds 7 reactions and 1 gene.
The model file names no subsystems; reactions are grouped by the subsystem or pathway that their identifiers have in BiGG, VMH, KEGG or MetaCyc, so a group may be only a fragment of its pathway.

- 4 Oxopentanoate + ATP + CoA → 4 Oxopentanoyl CoA + AMP + Diphosphate in the cytosol. Levulinate CoA ligase, no gene assigned.
- 4 Oxopentanoyl CoA + H+ + NADH → 4 Hydroxypentanoyl CoA + NAD+ in the cytosol. 4 Oxopentanoyl CoA 4 dehydrogenase (NAD), encoded by Psyr_2456.
- 4 Hydroxypentanoyl CoA + ATP → 4 Phosphooxypentanoyl CoA + ADP + H+ in the cytosol. 4 Hydroxypentanoyl CoA kinase, no gene assigned.
- 4 Phosphooxypentanoyl CoA → 3 Pentenoyl CoA + Phosphate in the cytosol. 4 (Phosphooxy pentanoyl CoA mutase, no gene assigned.
- 3 Pentenoyl CoA ⇌ 2 Pentenoyl CoA in the cytosol. 4 (Phosphooxy pentanoyl CoA mutase, no gene assigned.
- 2 Pentenoyl CoA + H2O → 3-Hydroxypentoyl-CoA in the cytosol. 4 (Phosphooxy pentanoyl CoA mutase, no gene assigned.
- 4 Oxopentanoyl CoA + H+ + NADPH → 4 Hydroxypentanoyl CoA + NADP+ in the cytosol. 4 Oxopentanoyl CoA 4 dehydrogenase (NADP), encoded by Psyr_2456.